bin_19 (msysbio/microbetag): Lysine biosynthesis
Organism: an organism or community that the file does not name
13 reactions and 7 genes.
The model file names no subsystems; reactions are grouped by the subsystem or pathway that their identifiers have in BiGG, VMH, KEGG or MetaCyc, so a group may be only a fragment of its pathway.

1. N-Succinyl-LL-2,6-diaminoheptanedioate amidohydrolase (rxn01973_c0), EC 3.5.1.18
   N-Succinyl-L-2,6-diaminopimelate + H2O ⇌ Succinate + LL-2,6-Diaminopimelate  (cytosol)
   Genes: bin_19.peg.2748

2. LL-2,6-Diaminoheptanedioate 2-epimerase (rxn01974_c0), EC 5.1.1.7
   LL-2,6-Diaminopimelate ⇌ meso-2,6-Diaminopimelate  (cytosol)
   Genes: bin_19.peg.34

3. UDP-N-acetylmuramoyl-L-alanyl-D-glutamate:(L)-meso-2,6-diaminoheptanedioate gamma-ligase (ADP-forming) (rxn02011_c0), EC 6.3.2.13
   UDP-N-acetylmuramoyl-L-alanyl-D-glutamate + ATP + meso-2,6-Diaminopimelate → ADP + Phosphate + H+ + UDP-N-acetylmuramoyl-L-alanyl-D-gamma-glutamyl-meso-2-6-diaminopimelate  (cytosol)
   Genes: bin_19.peg.1886

4. UDP-N-acetylmuramoyl-L-alanyl-D-glutamyl-meso-2,6-diaminoheptanedioate:D-alanyl-D-alanine ligase(ADP-forming) (rxn03164_c0), EC 6.3.2.10, 6.3.2.15
   ATP + Ala-Ala + UDP-N-acetylmuramoyl-L-alanyl-D-gamma-glutamyl-meso-2-6-diaminopimelate → ADP + Phosphate + H+ + UDP-N-acetylmuramoyl-L-alanyl-D-glutamyl-6-carboxy-L-lysyl-D-alanyl- D-alanine  (cytosol)
   Genes: bin_19.peg.462

5. meso-2,6-diaminoheptanedioate carboxy-lyase (L-lysine-forming) (rxn00313_c0), EC 4.1.1.20
   H+ + meso-2,6-Diaminopimelate → L-Lysine + CO2  (cytosol)
   Genes: bin_19.peg.1253

6. L-aspartate-4-semialdehyde hydro-lyase [adding pyruvate and cyclizing; (2S,4S)-4-hydroxy-2,3,4,5-tetrahydrodipicolinate-forming] (rxn40037_c0), EC 4.3.3.7
   Pyruvate + L-Aspartate4-semialdehyde ⇌ (2S,4S)-4-Hydroxy-2,3,4,5-tetrahydrodipicolinate + H2O + H+  (cytosol)
   Genes: bin_19.peg.1935

7. 2,3,4,5-tetrahydrodipicolinate:NADP+ 4-oxidoreductase (rxn39452_c0)
   H2O + NADP + tetrahydrodipicolinate ⇌ NADPH + H+ + (2S,4S)-4-Hydroxy-2,3,4,5-tetrahydrodipicolinate  (cytosol)
   Genes: bin_19.peg.3686

8. 2,3,4,5-tetrahydrodipicolinate:NAD+ 4-oxidoreductase (rxn39451_c0), EC 1.17.1.8
   H2O + NAD + tetrahydrodipicolinate ⇌ NADH + H+ + (2S,4S)-4-Hydroxy-2,3,4,5-tetrahydrodipicolinate  (cytosol)
   Genes: bin_19.peg.3686

9. rxn03012 (rxn03012_c0), EC 3.5.99.-
   L-2-Amino-6-oxopimelate → H2O + H+ + tetrahydrodipicolinate  (cytosol)

10. 2,3,4,5-Tetrahydrodipicolinate:NADP+ oxidoreductase (rxn02929_c0), EC 1.3.1.26
   tetrahydrodipicolinate + NADP ⇌ NADPH + H+ + Dihydrodipicolinate  (cytosol)
   Genes: bin_19.peg.3686

11. Acetyl-CoA:L-2,3,4,5-tetrahydrodipicolinate N2-acetyltransferase (rxn03030_c0), EC 2.3.1.89
   H2O + Acetyl-CoA + tetrahydrodipicolinate → CoA + L-2-Acetamido-6-oxopimelate  (cytosol)

12. Acetyl-L,L-diaminopimelate aminotransferase (rxn03086_c0), EC 2.6.1.-
   L-2-Acetamido-6-oxopimelate + L-Glutamate → N-acetyl-LL-2,6-diaminopimelate + 2-Oxoglutarate  (cytosol)

13. N6-Acetyl-LL-2,6-diaminoheptanedioate amidohydrolase (rxn01972_c0), EC 3.5.1.47
   H2O + N-acetyl-LL-2,6-diaminopimelate → Acetate + LL-2,6-Diaminopimelate  (cytosol)

Genes: bin_19.peg.34, bin_19.peg.1886, bin_19.peg.1253, bin_19.peg.462, bin_19.peg.3686, bin_19.peg.2748, bin_19.peg.1935